AGORA2 Staphylococcus aureus M1062: Tryptophan metabolism
Organism: Staphylococcus aureus M1062
9 reactions and 14 genes.

- 2 Acetyl-CoA ⇌ Acetoacetyl-CoA + CoA in the cytosol. Acetyl Coenzyme A C-Acetyltransferase (EC 2.3.1.9), encoded by (WUY_RS05515 or WUY_RS04915 or WUY_RS06555) or (WUY_RS05515 or WUY_RS06555).
- chorismate + L-glutamine → anthranilate + L-glutamate + H+ + Pyruvate in the cytosol. anthranilate synthase (EC 4.1.3.27), encoded by 1169262.3.1246_1.peg or 1169262.3.1247_2.peg.
- anthranilate + 5-Phospho-alpha-D-ribose 1-diphosphate → Diphosphate + N-(5-Phospho-D-ribosyl)anthranilate in the cytosol. anthranilate phosphoribosyltransferase (EC 2.4.2.18), encoded by 1169262.3.1248_5.peg.
- N-(5-Phospho-D-ribosyl)anthranilate ⇌ 1-(2-Carboxyphenylamino)-1-deoxy-D-ribulose 5-phosphate in the cytosol. phosphoribosylanthranilate isomerase (EC 5.3.1.24), encoded by 1169262.3.1250_6.peg.
- 1-(2-Carboxyphenylamino)-1-deoxy-D-ribulose 5-phosphate + H+ → C-(3-Indolyl)-glycerol 3-phosphate + CO2 + H2O in the cytosol. indole-3-glycerol-phosphate synthase (EC 4.1.1.48), encoded by 1169262.3.1249_9.peg.
- C-(3-Indolyl)-glycerol 3-phosphate + L-serine → Glyceraldehyde 3-phosphate + H2O + L-tryptophan in the cytosol. tryptophan synthase (indoleglycerol phosphate) (EC 4.2.1.20), encoded by 1169262.3.1251_11.peg or 1169262.3.1252_10.peg.
- C-(3-Indolyl)-glycerol 3-phosphate ⇌ Glyceraldehyde 3-phosphate + Indole in the cytosol. (1S,2R)-1-C-(indol-3-yl)glycerol 3-phosphate (EC 4.2.1.20), encoded by WUY_RS10270 and WUY_RS10275.
- Indole + L-serine → H2O + L-tryptophan in the cytosol. tryptophan synthase (indole) (EC 4.2.1.122, 4.2.1.20), encoded by WUY_RS10270 and WUY_RS10275.
- chorismate + Ammonium → anthranilate + H2O + H+ + Pyruvate in the cytosol. anthranilate synthase 2 (EC 4.1.3.27), encoded by WUY_RS10250 and WUY_RS10245.